The Consensus Genome-Scale Metabolic Model of Yeast (vttresearch/Comp2GPR): Nitrogen metabolism
Organism: Saccharomyces cerevisiae S288C
7 reactions and 3 genes.

- CO2 + H2O <-> bicarbonate + H+ in the mitochondrion. bicarbonate formation, no gene assigned.
- CO2 + H2O <-> bicarbonate + H+ in the nucleus. bicarbonate formation, no gene assigned.
- CO2 + H2O <-> bicarbonate + H+ in the cytoplasm. bicarbonate formation, encoded by NCE103.
- CO2 + H2O <-> bicarbonate + H+ in the extracellular. bicarbonate formation, no gene assigned.
- NADH + 2 oxygen + 2 nitric oxide -> H+ + NAD + 2 nitrate in the cytoplasm. nitric oxide, NADH2:oxygen oxidoreductase (EC 1.14.12.17), encoded by YHB1. added after new annotation (PR #142) | MetaNetX ID curated (PR #220) | KEGG ID curated (PR #220)
- NADPH + 2 oxygen + 2 nitric oxide -> H+ + NADP(+) + 2 nitrate in the cytoplasm. nitric oxide, NADPH2:oxygen oxidoreductase (EC 1.14.12.17), encoded by YHB1. added after new annotation (PR #142)
- FMNH2 + oxygen + Ethylnitronate <-> acetaldehyde + FMN + 2 H+ + H2O + Nitrite in the cytoplasm. ethylnitronate:oxygen 2-oxidoreductase (nitrite-forming) (EC 1.13.12.16), encoded by YJR149W. added after new annotation (PR #142)